One subsystem of Path2Models BMID000000141017, a genome-scale metabolic model of Xylella fastidiosa (strain M23): 16 reactions and 17 genes.
The model assigns no subsystems; reactions are grouped by the KEGG pathway of their KEGG reaction, so a group may be only a fragment of its pathway. Arrows are two-way because the pipeline did not curate directions.

- H(+) + CMP + 3-sn-phosphatidyl-L-serine ⇌ a CDP-diacylglycerol + L-serine in the intracellular. CDP-diacylglycerol:L-serine 3-phosphatidyltransferase (EC 2.7.8.8), encoded by XfasM23_1729 or MetaCyc_GJJI_1767_MONOMER.
- H(+) + diphosphate(3-) + a CDP-diacylglycerol ⇌ H(+) + a 1,2-diacylglycerol-3-phosphate + CTP(3-) in the intracellular. CTP:phosphatidate cytidyltransferase (EC 2.7.7.41), encoded by XfasM23_0325 or MetaCyc_GJJI_343_MONOMER.
- H(+) + a 1,2-diacylglycerol-3-phosphate + ADP ⇌ ATP + 1,2-diacyl-sn-glycerol in the intracellular. ATP:1,2-diacylglycerol 3-phosphotransferase (EC 2.7.1.107), encoded by XfasM23_1451 or MetaCyc_GJJI_1486_MONOMER.
- 1,2-diacyl-sn-glycerol + phosphate ⇌ a 1,2-diacylglycerol-3-phosphate + H2O in the intracellular. 1,2-diacyl-sn-glycerol 3-phosphate phosphohydrolase (EC 3.1.3.4, 3.1.3.81), encoded by XfasM23_1451.
- H(+) + a 1,2-diacylglycerol-3-phosphate + CDP ⇌ 1,2-diacyl-sn-glycerol + CTP(3-) in the intracellular. CTP:1,2-diacyl-sn-glycerol 3-phosphotransferase (EC 2.7.1.174), encoded by XfasM23_1451.
- a 1,2-diacylglycerol-3-phosphate + CoA ⇌ 1-acyl-sn-glycerol 3-phosphate + acyl-CoA in the intracellular. acyl-CoA:1-acyl-sn-glycerol-3-phosphate 2-O-acyltransferase (EC 2.3.1.51), no gene assigned.
- CoA + 1-acyl-sn-glycerol 3-phosphate ⇌ acyl-CoA + sn-glycerol 3-phosphate(2-) in the intracellular. acyl-CoA:sn-glycerol-3-phosphate 1-O-acyltransferase (EC 2.3.1.15), encoded by XfasM23_0310 or MetaCyc_GJJI_328_MONOMER.
- H(+) + NADH(2-) + glycerone phosphate ⇌ sn-glycerol 3-phosphate(2-) + NAD(+) in the intracellular. sn-Glycerol-3-phosphate:NAD+ 2-oxidoreductase (EC 1.1.1.261, 1.1.1.8, 1.1.1.94), encoded by XfasM23_1129 or MetaCyc_GJJI_1421_MONOMER.
- H(+) + NADPH + glycerone phosphate ⇌ NADP(+) + sn-glycerol 3-phosphate(2-) in the intracellular. sn-Glycerol-3-phosphate:NADP+ 2-oxidoreductase (EC 1.1.1.261, 1.1.1.94), encoded by XfasM23_1129 or MetaCyc_GJJI_1421_MONOMER or MetaCyc_GJJI_1160_MONOMER.
- H(+) + sn-glycerol 3-phosphate(2-) + FAD ⇌ H(+) + FADH2 + glycerone phosphate in the intracellular. sn-Glycerol-3-phosphate:(acceptor) 2-oxidoreductase (EC 1.1.5.3, 1.1.99.5), encoded by XfasM23_1387.
- H(+) + CMP + 3-(3-sn-phosphatidyl)-sn-glycerol 1-phosphate ⇌ a CDP-diacylglycerol + sn-glycerol 3-phosphate(2-) in the intracellular. CDP-diacylglycerol:sn-glycerol-3-phosphate 3-phosphatidyltransferase (EC 2.7.8.5), encoded by XfasM23_1411 or MetaCyc_GJJI_1445_MONOMER.
- H(+) + CMP + a cardiolipin ⇌ a CDP-diacylglycerol + sn-glycerol 3-phosphate(2-) in the intracellular. CDP-diacylglycerol:phosphatidylglycerol 3-phosphatidyltransferase (EC 2.7.8.-, 2.7.8.5), encoded by XfasM23_0483.
- alditol + a cardiolipin ⇌ 2 sn-glycerol 3-phosphate(2-) in the intracellular. R07390 (EC 2.7.8.-), encoded by XfasM23_0483.
- H2O + 3-(3-sn-phosphatidyl)-sn-glycerol 1-phosphate ⇌ sn-glycerol 3-phosphate(2-) + phosphate in the intracellular. Phosphatidylglycerophosphate phosphohydrolase (EC 3.1.3.27), no gene assigned.
- ethanolamine + 3-sn-phosphatidyl-L-serine ⇌ sn-glycero-3-phosphoethanolamine zwitterion + L-serine in the intracellular. L-1-phosphatidylethanolamine:L-serine phosphatidyltransferase (EC 2.7.8.29), encoded by XfasM23_0634.
- H(+) + 3-sn-phosphatidyl-L-serine ⇌ CO(2) + sn-glycero-3-phosphoethanolamine zwitterion in the intracellular. Phsophatidyl-L-serine carboxy-lyase (EC 4.1.1.65), encoded by XfasM23_0634 or MetaCyc_GJJI_662_MONOMER.

Genes: XfasM23_1729, MetaCyc_GJJI_1767_MONOMER, XfasM23_0310, MetaCyc_GJJI_328_MONOMER, XfasM23_1451, MetaCyc_GJJI_1486_MONOMER, XfasM23_1129, MetaCyc_GJJI_1421_MONOMER, MetaCyc_GJJI_1160_MONOMER, XfasM23_1387, XfasM23_0325, MetaCyc_GJJI_343_MONOMER, XfasM23_0634, MetaCyc_GJJI_662_MONOMER, XfasM23_1411, MetaCyc_GJJI_1445_MONOMER, XfasM23_0483

Subsystem: Glycerophospholipid metabolism